Pathway: Starch and sucrose metabolism - Methanococcus maripaludis C5
KEGG pathway mmq00500
Organism: Methanococcus maripaludis C5 (Prokaryotes > Archaea > Methanobacteriota > Methanococcus)
Derived from the reference map by orthology, which does not show that the pathway is active here.
Class: Metabolism > Carbohydrate metabolism

Reactions
* ADP-glucose => Amylose. ADP-glucose + Amylose <=> ADP + Amylose (R02421, EC 2.4.1.21). Catalysed by starch synthase: MmarC5_0299.
* D-Glucose 1-phosphate => UDP-glucose. UTP + D-Glucose 1-phosphate <=> Diphosphate + UDP-glucose (R00289, EC 2.7.7.9). Catalysed by UTP--glucose-1-phosphate uridylyltransferase: MmarC5_0493.
* Starch => D-Glucose 1-phosphate. Starch + Orthophosphate <=> Amylose + D-Glucose 1-phosphate (R02111, EC 2.4.1.1). Catalysed by glycogen phosphorylase: MmarC5_0370.
* D-Glucose 6-phosphate <=> D-Fructose 6-phosphate (R00771, EC 5.3.1.9). Catalysed by glucose-6-phosphate isomerase: MmarC5_0298.
* Starch <=> Dextrin + Maltose (R02112, EC 3.2.1.1). Catalysed by alpha-amylase: MmarC5_0302.
* Maltodextrin => Maltose. Maltodextrin + H2O <=> Maltose (R11262, EC 3.2.1.1). Catalysed by alpha-amylase: MmarC5_0302.
